Generated by homology with MetaCyc database (JunGeng/Microbiota-D3): gluconeogenesis I
Organism: Streptococcus parasanguinis ATCC 15912
6 reactions and 6 genes.

- beta-D-fructose 1,6-bisphosphate ⇌ glycerone phosphate + D-glyceraldehyde 3-phosphate in the system. fructose-bisphosphate aldolase;fructose-1,6-bisphosphate aldolase;D-fructose-1,6-bisphosphate D-glyceraldehyde-3-phosphate-lyase (glycerone-phosphate-forming);fructose bisphosphate aldolase;D-fructose 1,6-bisphosphate aldolase (EC 4.1.2.13), encoded by HMPREF0833_RS09465.
- D-glyceraldehyde 3-phosphate ⇌ glycerone phosphate in the system. triose phosphate isomerase;D-glyceraldehyde-3-phosphate aldose-ketose-isomerase;triosephosphate isomerase;triose-phosphate isomerase (EC 5.3.1.1), encoded by tpiA.
- D-glyceraldehyde 3-phosphate + NAD+ + phosphate ⇌ 3-phospho-D-glyceroyl-phosphate + NADH + H+ in the system. glyceraldehyde-3-phosphate dehydrogenase;NAD-dependent glyceraldehyde-3-phosphate dehydrogenase;NAD+-dependent glyceraldehyde-3-phosphate dehydrogenase;glyceraldehyde 3-phosphate dehydrogenase (EC 1.2.1.12), encoded by gap.
- ATP + 3-phospho-D-glycerate ⇌ ADP + 3-phospho-D-glyceroyl-phosphate in the system. phosphoglycerate kinase;3-phosphoglycerate kinase (EC 2.7.2.3), encoded by HMPREF0833_RS06185.
- 2-phospho-D-glycerate ⇌ phosphoenolpyruvate + H2O in the system. enolase;phosphoglycerate enolase;phosphopyruvate hydratase (EC 4.2.1.11), encoded by eno.
- D-glucose-6-phosphate ⇌ beta-D-fructofuranose 6-phosphate in the system. phosphohexose isomerase;phosphoglucose isomerase;glucose-6-phosphate isomerase;Glucose-6-phosphate isomerase;glucose 6-phosphate isomerase (EC 5.3.1.9), encoded by HMPREF0833_RS06580.

Genes: gap, HMPREF0833_RS09465, eno, tpiA, HMPREF0833_RS06185, HMPREF0833_RS06580